One subsystem of Roseibacterium-elongatum (paromita98/RECONSTRUCTION-OF-GENOME-SCALE-METABOLIC-MODEL), a genome-scale metabolic model of Roseicyclus elongatus: 6 reactions and 3 genes.

reaction | equation | compartment | EC | gene rule | PMID
4-Coumarate:CoA ligase (AMP-forming) | ATP + CoA + 4-Coumarate => PPi + H+ + AMP + 4-Coumaroyl-CoA | cytosol | 6.2.1.12 | - | -
Caffeate:CoA ligase (AMP-forming) | ATP + CoA + Caffeate => PPi + H+ + AMP + Caffeoyl-CoA | cytosol | 6.2.1.12 | - | -
Ferulate:CoA ligase (AMP-forming) | ATP + CoA + Ferulate => PPi + H+ + AMP + Feruloyl-CoA | cytosol | 6.2.1.34 | NZ_CP004372_1_176562_175000 or NZ_CP004372_1_564909_566279 or NZ_CP004372_1_686528_685026 | -
Sinapate:CoA ligase (AMP-forming) | ATP + CoA + Sinapate => PPi + H+ + AMP + Sinapoyl-CoA | cytosol | 6.2.1.12 | - | -
trans-Cinnamate:CoA ligase (AMP-forming) | ATP + CoA + (E)-Cinnamate => PPi + H+ + AMP + Cinnamoyl-CoA | cytosol | 6.2.1.12 | - | -
4-coumarate:CoA ligase (AMP-forming) | ATP + CoA + 5-Hydroxyferulate => PPi + AMP + 5-Hydroxyferuloyl-CoA | cytosol | 6.2.1.12 | - | -

Genes: NZ_CP004372_1_176562_175000, NZ_CP004372_1_564909_566279, NZ_CP004372_1_686528_685026

Subsystem: avenanthramide biosynthesis